Lactobacillus rhamnosus strain LRB (Tjmoutinho/Lactobacillus), a genome-scale metabolic model of Lacticaseibacillus rhamnosus: subsystems with one or two reactions
The model file names no subsystems; reactions are grouped by the subsystem or pathway that their identifiers have in BiGG, VMH, KEGG or MetaCyc, so a group may be only a fragment of its pathway.

Limonene and pinene degradation
1. trans-2-Methyl-5-isopropylhexa-2,5-dienal dehydrogenase, EC 1.2.1.-
   H2O + NAD + trans-2-Methyl-5-isopropylhexa-2,5-dienal <=> NADH + 2 H+ + trans-2-Methyl-5-isopropylhexa-2,5-dienoic acid  (cytosol)
   Genes: 47715_._206_._peg_._2931
2. cis-2-Methyl-5-isopropylhexa-2,5-dienal dehydrogenase, EC 1.2.1.-
   H2O + NAD + cis-2-Methyl-5-isopropylhexa-2,5-dienal <=> NADH + 2 H+ + cis-2-Methyl-5-isopropylhexa-2,5-dienoic acid  (cytosol)
   Genes: 47715_._206_._peg_._2931

S-adenosyl-L-methionine cycle I
1. S-ribosylhomocysteine lyase, EC 4.4.1.21
   S-Ribosylhomocysteine => Homocysteine + 4-5-dihydroxy-2-3-pentanedione  (cytosol)
   Genes: 47715_._206_._peg_._429

superpathway of purines degradation in plants
1. Guanosine aminohydrolase, EC 3.5.4.15
   H2O + H+ + Guanosine <=> NH3 + Xanthosine  (cytosol)
   Genes: 47715_._206_._peg_._1163

glycerol-3-phosphate to cytochrome bo oxidase electron transfer
1. sn-glycerol 3-phosphate:ubiquinone-8 oxidoreductase, EC 1.1.5.3, 1.1.99.5
   Glycerol-3-phosphate + Ubiquinone-8 => Glycerone-phosphate + Ubiquinol-8  (cytosol)
   Genes: 47715_._206_._peg_._313
2. anaerobic glycerol-3-phosphate dehydrogenase, EC 1.1.5.3, 1.1.99.5
   Glycerol-3-phosphate + 2-Demethylmenaquinone 8 => Glycerone-phosphate + 2-Demethylmenaquinol 8  (cytosol)
   Genes: 47715_._206_._peg_._313

(aminomethyl)phosphonate degradation
1. diphosphate phosphohydrolase, EC 3.6.1.1
   H2O + PPi => 2 Phosphate + H+  (cytosol)
   Genes: 47715_._206_._peg_._1148

beta-Alanine metabolism
1. N-Acetyl-beta-alanine amidohydrolase, EC 3.5.1.21
   H2O + N-Acetyl-beta-alanine <=> Acetate + beta-Alanine  (cytosol)
   Genes: 47715_._206_._peg_._1632 or 47715_._206_._peg_._52
2. beta-alanyl-CoA ammonia-lyase (acryloyl-CoA-forming), EC 4.3.1.6
   beta-Alanyl-CoA <=> NH3 + Acrylyl-CoA  (cytosol)
   Genes: 47715_._206_._peg_._2655

Phosphonate and phosphinate metabolism
1. CTP:ethanolamine-phosphate cytidylyltransferase, EC 2.7.7.14
   CTP + Ciliatine <=> PPi + H+ + CMPciliatine  (cytosol)
   Genes: 47715_._206_._peg_._1493

pyruvate fermentation to opines
1. N-(D-1-carboxyethyl)-beta-alanine:NAD+ oxidoreductase (beta-alanine-forming), EC 1.5.1.26
   H2O + NAD + beta-Alanopine <=> NADH + Pyruvate + H+ + beta-Alanine  (cytosol)
   Genes: 47715_._206_._peg_._1117

Fatty Acid Degradation
1. Acetyl-CoA:acetyl-CoA C-acetyltransferase, EC 2.3.1.9
   2 Acetyl-CoA <=> CoA + Acetoacetyl-CoA  (cytosol)
   Genes: 47715_._206_._peg_._1605 or 47715_._206_._peg_._1605
2. primary_alcohol:NAD+ oxidoreductase, EC 1.1.1.1, 1.1.1.71
   NAD + 1-Alcohol <=> NADH + H+ + RCHO  (cytosol)
   Genes: 47715_._206_._peg_._2514 or 47715_._206_._peg_._436 or 47715_._206_._peg_._437

Steroid biosynthesis
1. rxn07312, EC 2.1.1.41
   S-Adenosyl-L-methionine + Cycloartenol <=> S-Adenosyl-homocysteine + H+ + 24-Methylenecycloartanol  (cytosol)
   Genes: 47715_._206_._peg_._1116
2. S-Adenosyl-L-methionine:zymosterol C-methyltransferase, EC 2.1.1.41
   S-Adenosyl-L-methionine + Zymosterol <=> S-Adenosyl-homocysteine + H+ + Fecosterol  (cytosol)
   Genes: 47715_._206_._peg_._1116

fructan biosynthesis
1. sucrose:sucrose 1'-beta-D-fructosyltransferase, EC 2.4.1.99
   2 Sucrose <=> D-Glucose + 1F-beta-D-Fructosylsucrose  (cytosol)
   Genes: 47715_._206_._peg_._1629 or 47715_._206_._peg_._2596

glycerol degradation I
1. glycerol transport in/out via diffusion reversible
   Glycerol [cytosol] <=> Glycerol [extracellular]
   Genes: 47715_._206_._peg_._312 or 47715_._206_._peg_._468

citrate lyase activation
1. ATP:3'-dephospho-CoA 5-triphosphoribosyltransferase, EC 2.4.2.52, 2.7.8.25
   ATP + Dephospho-CoA <=> Adenine + 2'-(5''-triphosphoribosyl)-3'-dephospho-CoA  (cytosol)
   Genes: 47715_._206_._peg_._871

Clavulanic acid biosynthesis
1. rxn03762, EC 2.5.1.66
   L-Arginine + Glyceraldehyde3-phosphate <=> Phosphate + H+ + L-N2-(2-Carboxyethyl)arginine  (cytosol)
   Genes: 47715_._206_._peg_._2357

Aminobenzoate degradation
1. Acylamide aminohydrolase, EC 3.5.1.4
   H2O + Benzamide => NH3 + Benzoate  (cytosol)
   Genes: 47715_._206_._peg_._2778

Synthesis and degradation of ketone bodies
1. acetyl-CoA:acetoacetyl-CoA C-acetyltransferase (thioester-hydrolysing, carboxymethyl-forming), EC 2.3.3.10, 4.1.3.5
   H2O + Acetyl-CoA + Acetoacetyl-CoA => CoA + H+ + HMG-CoA  (cytosol)
   Genes: 47715_._206_._peg_._1603

Arachidonic acid metabolism
1. Glutathione: 15-HPETE oxidoreductase, EC 1.11.1.9
   2 GSH + 15(S)-HPETE <=> H2O + Oxidized glutathione + 15(S)-HETE  (cytosol)
   Genes: 47715_._206_._peg_._527
2. Glutathione: 5-HPETE oxidoreductase, EC 1.11.1.9
   2 GSH + 5(S)-HPETE <=> H2O + Oxidized glutathione + 5-HETE  (cytosol)
   Genes: 47715_._206_._peg_._527

Ether lipid metabolism
1. rxn07261, EC 2.7.8.1
   CMP + 2 H+ + Plasmenylethanolamine <=> CDPethanolamine + 1-Alkenyl-2-acylglycerol  (cytosol)
   Genes: 47715_._206_._peg_._991
2. CDPethanolamine:1-alkyl-2-acylglycerol ethanolaminephosphotransferase, EC 2.7.8.1
   CDPethanolamine + 1-Alkyl-2-acylglycerol <=> CMP + 2 H+ + 1-Alkyl-2-acylglycerophosphoethanolamine  (cytosol)
   Genes: 47715_._206_._peg_._991

Lipoic acid metabolism
1. ATP:lipoate adenylyltransferase, EC 2.7.7.63
   ATP + Lipoate <=> PPi + Lipoyl-AMP  (cytosol)
   Genes: 47715_._206_._peg_._1209

succinoglycan biosynthesis
1. UDP galactose:undecaprenyl-phosphate galactose phosphotransferase, EC 2.7.8.6
   UDP-galactose + Undecaprenylphosphate <=> UMP + alpha-D-Galactosyl-diphosphoundecaprenol  (cytosol)
   Genes: 47715_._206_._peg_._1787 or 47715_._206_._peg_._1829

Selenocompound metabolism
1. selenophosphate:L-seryl-tRNASec selenium transferase, EC 2.9.1.1
   H+ + Selenophosphate + L-Seryl-tRNA(Sec) <=> Phosphate + L-Selenocysteinyl-tRNA(Sec)  (cytosol)
   Genes: 47715_._206_._peg_._1501 or 47715_._206_._peg_._618

Polycyclic aromatic hydrocarbon degradation
1. rxn03921, EC 1.2.1.-
   H2O + NAD + 1-Hydroxy-2-naphthaldehyde <=> NADH + 2 H+ + 1-Hydroxy-2-naphthoate  (cytosol)
   Genes: 47715_._206_._peg_._2931
2. 2-formylbenzoate:NAD+ oxidoreductase, EC 1.2.1.78
   H2O + NAD + o-Formylbenzoic acid <=> NADH + 2 H+ + Phthalate  (cytosol)
   Genes: 47715_._206_._peg_._2931

Lysine degradation
1. 6-Amino-2-oxohexanoate cyclation
   2-Oxo-6-aminocaproate => H2O + H+ + delta1-Piperideine-2-carboxylate  (cytosol)
2. N2-(D-1-carboxylethyl)-L-lysine:NADP+ oxidoreductase (L-lysine-forming), EC 1.5.1.16
   H2O + NADP + Lysopine <=> NADPH + Pyruvate + L-Lysine + H+  (cytosol)
   Genes: 47715_._206_._peg_._1633

Flavone and flavonol biosynthesis
1. S-Adenosyl-L-methionine:5,7,4'-trihydroxyflavone 4'-O-methyltransferase, EC 2.1.1.75
   S-Adenosyl-L-methionine + Apigenin <=> S-Adenosyl-homocysteine + H+ + Acacetin  (cytosol)
   Genes: 47715_._206_._peg_._1904

rubber biosynthesis
1. Farnesyl diphosphate:Isopentenyl diphosphate farnesyl cistransferase, EC 2.5.1.-
   Isopentenyldiphosphate + Farnesyldiphosphate => PPi + H+ + trans,trans,cis-Geranylgeranyl diphosphate  (cytosol)
   Genes: 47715_._206_._peg_._1365

Nitrogen metabolism
1. nitrite:NADP+ oxidoreductase, EC 1.7.1.2, 1.7.1.3
   H2O + NADP + Nitrite <=> NADPH + H+ + Nitrate  (cytosol)
   Genes: 47715_._206_._peg_._546

sophoraflavanone G biosynthesis
1. dimethylallyl-diphosphate:leachianone-G 2''-dimethylallyltransferase, EC 2.5.1.71
   DMAPP + Leachianone G <=> PPi + H+ + Sophoraflavanone G  (cytosol)
   Genes: 47715_._206_._peg_._1453 or 47715_._206_._peg_._1454

glycerol degradation V
1. Phosphoenolpyruvate:glycerone phosphotransferase, EC 2.7.1.121
   Phosphoenolpyruvate + Glycerone <=> Pyruvate + Glycerone-phosphate  (cytosol)
   Genes: 47715_._206_._peg_._166 or 47715_._206_._peg_._166 or 47715_._206_._peg_._167 or 47715_._206_._peg_._168

heterolactic fermentation
1. rxn11040, EC 1.1.1.343, 1.1.1.44
   NAD + 6-Phospho-D-gluconate <=> NADH + CO2 + D-Ribulose5-phosphate  (cytosol)
   Genes: 47715_._206_._peg_._1482 or 47715_._206_._peg_._1483 or 47715_._206_._peg_._3095

ATP biosynthesis
1. F(1)-ATPase, EC 3.6.3.14, 7.1.2.2
   ADP [cytosol] + Phosphate [cytosol] + 4 H+ [extracellular] <=> H2O [cytosol] + ATP [cytosol] + 3 H+ [cytosol]
   Genes: 47715_._206_._peg_._876 and 47715_._206_._peg_._877 and 47715_._206_._peg_._878 and 47715_._206_._peg_._880 and 47715_._206_._peg_._881

D-Alanine metabolism
1. alanine racemase, EC 5.1.1.1
   L-Alanine <=> D-Alanine  (cytosol)
   Genes: 47715_._206_._peg_._2348 or 47715_._206_._peg_._3078
2. D-AlanineD-Alanine ligase (ADP-forming), EC 6.3.2.4
   ATP + 2 D-Alanine => ADP + Phosphate + H+ + Ala-Ala  (cytosol)

Lipopolysaccharide biosynthesis
1. CTP:3-deoxy-D-manno-octulosonate cytidylyltransferase, EC 2.7.7.38
   CTP + KDO => PPi + H+ + CMP-KDO  (cytosol)
   Genes: 47715_._206_._peg_._1364

superpathway of methylglyoxal degradation
1. D-lactate dehydrogenase, EC 1.1.-.-, 1.1.2.4, 1.1.5.-
   D-Lactate + Ubiquinone-8 => Pyruvate + Ubiquinol-8  (cytosol)
   Genes: 47715_._206_._peg_._1960 or 47715_._206_._peg_._2977

aerobic respiration I (cytochrome c)
1. dihydronicotinamide adenine dinucleotide-coenzyme Q reductase, EC 1.6.5.2, 1.6.5.3, 1.6.5.9
   NADH + H+ + Ubiquinone-8 => NAD + Ubiquinol-8  (cytosol)
   Genes: 47715_._206_._peg_._2359

dibenzothiophene desulfurization
1. 2'-hydroxybiphenyl-2-sulfinate sulfohydrolase, EC 3.13.1.3
   H2O + 2'-Hydroxybiphenyl-2-sulfinate <=> Sulfite + 2-Biphenylol  (cytosol)
   Genes: 47715_._206_._peg_._2517

lactose degradation II
1. 3-Ketolactose galactohydrolase, EC 3.2.1.23
   H2O + 3-Ketolactose <=> beta-D-Glucose + 3-Keto-beta-D-galactose  (cytosol)
   Genes: 47715_._206_._peg_._54

Carotenoid biosynthesis
1. violaxanthin-neoxanthin isomerase (epoxide-opening), EC 5.3.99.9
   Violaxanthin <=> Neoxanthin  (cytosol)
   Genes: 47715_._206_._peg_._1934 or 47715_._206_._peg_._2163
2. violaxanthin-neoxanthin isomerase (epoxide-opening), EC 5.3.99.9
   9'-cis-Neoxanthin <=> 9-cis-Violaxanthin  (cytosol)
   Genes: 47715_._206_._peg_._1934 or 47715_._206_._peg_._2163

Cyanoamino acid metabolism
1. (Z)-phenylacetaldehyde-oxime hydro-lyase, EC 4.99.1.7
   (Z)-Phenylacetaldehyde oxime <=> H2O + Benzyl cyanide  (cytosol)
   Genes: 47715_._206_._peg_._2348

ophiobolin F biosynthesis
1. geranylgeranyl-diphosphate:isopentenyl-diphosphate transtransferase, EC 2.5.1.81
   Isopentenyldiphosphate + Geranylgeranyl diphosphate => PPi + H+ + pendp  (cytosol)
   Genes: (47715_._206_._peg_._1980 or 47715_._206_._peg_._2118) or 47715_._206_._peg_._2117

Metabolism of xenobiotics by cytochrome P450
1. Trichloroethanol:NAD+ oxidoreductase, EC 1.1.1.1
   NADH + H+ + Chloral hydrate <=> H2O + NAD + Trichloroethanol  (cytosol)
   Genes: 47715_._206_._peg_._2514 or 47715_._206_._peg_._436 or 47715_._206_._peg_._437

Glycosphingolipid biosynthesis - ganglio series
1. CMP-N-acetylneuraminate:alpha-N-acetylneuraminyl-2,3-beta-D-galactoside alpha-2,8-N-acetylneuraminyltransferase, EC 2.4.99.8
   CMP-N-acetylneuraminate + GM3 <=> CMP + H+ + GD3  (cytosol)
   Genes: 47715_._206_._peg_._1429
2. D-Galactosyl-N-acetyl-D-galactosaminyl-(N-acetylneuraminyl)-D- galactosyl-D-glucosylceramide galactohydrolase, EC 3.2.1.23
   H2O + GM1 <=> Galactose + GM2  (cytosol)
   Genes: 47715_._206_._peg_._54

Benzoate degradation
1. 4-Carboxymuconolactone carboxy-lyase, EC 4.1.1.44
   H+ + 4-Carboxymuconolactone => CO2 + 3-oxoadipate-enol-lactone  (cytosol)
   Genes: 47715_._206_._peg_._931 or 47715_._206_._peg_._932
2. 4-hydroxybenzoate,NADH:oxygen oxidoreductase (1-hydroxylating, decarboxylating), EC 1.14.13.64
   H2O + NAD + CO2 + Quinol => NADH + O2 + 2 H+ + 4-Hydroxybenzoate  (cytosol)

long-chain fatty acid activation
1. acyl-coenzyme A ligase, EC 6.2.1.3
   ATP + CoA + ocdca => PPi + AMP + H+ + strcoa  (cytosol)
   Genes: 47715_._206_._peg_._2252
2. acyl-coenzyme A ligase, EC 6.2.1.3
   ATP + CoA + Myristic acid => PPi + AMP + H+ + Myristoyl-CoA  (cytosol)
   Genes: 47715_._206_._peg_._2252

vicianin bioactivation
1. rxn02604, EC 3.2.1.119
   Mandelonitrile + Vicianose <=> H2O + (R)-Vicianin  (cytosol)
   Genes: 47715_._206_._peg_._2522

L-lysine biosynthesis V
1. rxn04658, EC 1.2.1.-
   NADPH + H+ + N2-Acetyl-L-aminoadipyl-delta-phosphate => NADP + Phosphate + N2-Acetyl-L-aminoadipate semialdehyde  (cytosol)
   Genes: 47715_._206_._peg_._2931

superpathway of cytosolic glycolysis (plants), pyruvate dehydrogenase and TCA cycle
1. 2-Oxoglutarate dehydrogenase complex, EC 1.2.1.M9, 1.2.4.2, 1.8.1.4
   NAD + CoA + 2-Oxoglutarate <=> NADH + CO2 + Succinyl-CoA  (cytosol)
   Genes: 47715_._206_._peg_._186

Drug metabolism - other enzymes
1. 5-fluorouridine monophosphate:diphosphate phospho-alpha-D-ribosyl-transferase, EC 2.4.2.10
   PRPP + 5-FU <=> PPi + 5-Fluorouridine monophosphate  (cytosol)
   Genes: 47715_._206_._peg_._1574
2. 5'-deoxy-5-fluorocytidine aminohydrolase, EC 3.5.4.5
   H2O + H+ + 5'-Deoxy-5-fluorocytidine <=> NH3 + Doxifluridine  (cytosol)
   Genes: 47715_._206_._peg_._1432

Styrene degradation
1. AMID5, EC 3.5.1.4
   H2O + Acrylamide => NH3 + Acrylate  (cytosol)
   Genes: 47715_._206_._peg_._2778

C5-Branched dibasic acid metabolism
1. methyloxaloacetate carboxy-lyase (2-oxobutanoate-forming), EC 4.1.1.3
   CO2 + 2-Oxobutyrate <=> H+ + Methyloxaloacetate  (cytosol)
   Genes: 47715_._206_._peg_._1230
2. (3S)-citramalyl-CoA hydro-lyase (itaconyl-CoA-forming), EC 4.2.1.56
   L-Citramalyl-CoA <=> H2O + Itaconyl-CoA  (cytosol)
   Genes: 47715_._206_._peg_._2484

Tyrosine metabolism
1. 4-Hydroxyphenylpyruvate:oxygen oxidoreductase (decarboxylating), EC 1.2.3.13
   O2 + 2 p-hydroxyphenylpyruvate <=> 2 CO2 + 2 4-Hydroxyphenylacetate  (cytosol)
   Genes: 47715_._206_._peg_._1602 or 47715_._206_._peg_._1941
2. 3,4-Dihydroxyphenylethyleneglycol:NAD+ oxidoreductase, EC 1.1.1.1
   NAD + 3,4-Dihydroxyphenylethyleneglycol <=> NADH + H+ + 3,4-Dihydroxymandelaldehyde  (cytosol)
   Genes: 47715_._206_._peg_._2514 or 47715_._206_._peg_._436 or 47715_._206_._peg_._437

sedoheptulose bisphosphate bypass
1. ATP:Sedoheptulose 7-phosphate 1-phosphotransferase, EC 2.7.1.11
   ATP + Sedoheptulose7-phosphate <=> ADP + H+ + Sedoheptulose 1,7-bisphosphate  (cytosol)
   Genes: 47715_._206_._peg_._1090 or 47715_._206_._peg_._922

pentose phosphate pathway (oxidative branch) I
1. D-glucose-6-phosphate:NADP+ 1-oxidoreductase, EC 1.1.1.363, 1.1.1.49
   NADP + D-glucose-6-phosphate <=> NADPH + H+ + 6-phospho-D-glucono-1-5-lactone  (cytosol)
   Genes: 47715_._206_._peg_._439

2'-deoxymugineic acid phytosiderophore biosynthesis
1. S-adenosyl-L-methionine:S-adenosyl-L-methionine 3-amino-3-carboxypropyltransferase, EC 2.5.1.43
   3 S-Adenosyl-L-methionine <=> 4 H+ + 3 5-Methylthioadenosine + Nicotianamine  (cytosol)
   Genes: 47715_._206_._peg_._232

superpathway of pentose and pentitol degradation
1. D-Arabinonate hydro-lyase, EC 4.2.1.5
   D-Arabinonate <=> H2O + 2-Dehydro-3-deoxy-D-xylonate  (cytosol)
   Genes: 47715_._206_._peg_._163

superpathway of chorismate metabolism
1. 1,4-dihydroxy-2-naphthoate octaprenyltransferase, EC 2.5.1.74
   1-4-Dihydroxy-2-naphthoate + Farnesylfarnesylgeraniol => CO2 + PPi + 2-Demethylmenaquinol 8  (cytosol)
2. S-adenosylmethione:2-demthylmenaquinole methyltransferase (menaquinone 8), EC 2.1.1.163
   S-Adenosyl-L-methionine + 2-Demethylmenaquinol 8 => S-Adenosyl-homocysteine + H+ + Menaquinol 8  (cytosol)

L-isoleucine degradation I
1. (S)-3-methyl-2-oxopentanoate:NAD+ 2-oxidoreductase (CoA-methylbutanoylating), EC 1.2.1.-, 1.2.1.25
   NAD + CoA + 3MOP => NADH + CO2 + 2-Methylbutyryl-CoA  (cytosol)

poly(ribitol phosphate) wall teichoic acid biosynthesis I (B. subtilis)
1. UDP-N-acetyl-D-mannosamine:N-acetyl-beta-D-glucosaminyldiphosphoundecaprenol beta-1,4-N-acetylmannosaminyltransferase, EC 2.4.1.187
   UDP-N-acetyl-D-mannosamine + Undecaprenyl diphospho N-acetyl-glucosamine => UDP + N-Acetyl-beta-D-mannosaminyl-1,4-N-acetyl-D- glucosaminyldiphosphoundecaprenol  (cytosol)

L-leucine degradation I
1. 4-methyl-2-oxopentanoate:NAD+ oxidoreductase (CoA-mehtylpropanoylating), EC 1.2.1.25
   NAD + CoA + 4MOP => NADH + CO2 + Isovaleryl-CoA  (cytosol)

glycine betaine biosynthesis IV (from glycine)
1. S-adenosyl-L-methionine:N,N-dimethylglycine N-methyltransferase, EC 2.1.1.-, 2.1.1.157, 2.1.1.161
   S-Adenosyl-homocysteine + H+ + BET => S-Adenosyl-L-methionine + Dimethylglycine  (cytosol)
2. S-adenosyl-L-methionine:sarcosine N-methyltransferase, EC 2.1.1.-, 2.1.1.156, 2.1.1.157
   S-Adenosyl-homocysteine + H+ + Dimethylglycine => S-Adenosyl-L-methionine + Sarcosine  (cytosol)

enterobacterial common antigen biosynthesis
1. UDP-N-acetyl-D-glucosamine:undecaprenyl-phosphate N-acetyl-D-glucosamine phosphotransferase, EC 2.7.8.33
   UDP-N-acetylglucosamine + Undecaprenylphosphate => UMP + Undecaprenyl diphospho N-acetyl-glucosamine  (cytosol)